. (ModelSEED/MicrobiomeNotebooks): Glycerophospholipid metabolism
Organism: Alistipes putredinis DSM 17216
7 reactions and 1 gene.
The model file names no subsystems; reactions are grouped by the subsystem or pathway that their identifiers have in BiGG, VMH, KEGG or MetaCyc, so a group may be only a fragment of its pathway.

1. sn-Glycerol-3-phosphate:NADP+ 2-oxidoreductase (rxn00612_c0), EC 1.1.1.94
   NADP + Glycerol-3-phosphate <-> NADPH + H+ + Glycerone-phosphate  (cytosol)
   Genes: MDNHKG_01065

2. sn-Glycerol-3-phosphate:NAD+ 2-oxidoreductase (rxn00611_c0), EC 1.1.1.8, 1.1.1.94
   NAD + Glycerol-3-phosphate <-> NADH + H+ + Glycerone-phosphate  (cytosol)
   Genes: MDNHKG_01065

3. Geranylgeranyl diphosphate:sn-glyceryl phosphate geranylgeranyltransferase (rxn11998_c0), EC 2.5.1.41
   Glycerol-3-phosphate + Geranylgeranyl diphosphate -> sn-3-O-(Geranylgeranyl)glycerol 1-phosphate + PPi  (cytosol)

4. Geranylgeranyl diphosphate:sn-3-O-(geranylgeranyl)glycerol 1-phosphate geranylgeranyltransferase (rxn03114_c0), EC 2.5.1.42
   Geranylgeranyl diphosphate + sn-3-O-(Geranylgeranyl)glycerol 1-phosphate -> 2,3-Bis-O-(geranylgeranyl)glycerol 1-phosphate + PPi + H+  (cytosol)

5. CTP:2,3-bis-O-(geranylgeranyl)-sn-glycerol-1-phosphatecytidylyltransferase (rxn14345_c0), EC 2.7.7.67
   CTP + 2,3-Bis-O-(geranylgeranyl)glycerol 1-phosphate -> PPi + CDP-2,3-bis-O-(geranylgeranyl)-sn-glycerol  (cytosol)

6. CDP-2,3-bis-O-(geranylgeranyl)-sn-glycerol:L-serine 2,3-bis-O-(geranylgeranyl)-sn-glycerol phosphotransferase (rxn25971_c0), EC 2.7.8.38
   CDP-2,3-bis-O-(geranylgeranyl)-sn-glycerol + L-Serine -> CMP + H+ + (2S,8S,12E,16E,20E)-2-azaniumyl-13,17,21,25-tetramethyl-5-oxido-8-{[(2E,6E,10E)-3,7,11,15-tetramethylhexadeca-2,6,10,14-tetraen-1-yl]oxy}-4,6,10-trioxa-5-phosphahexacosa-12,16,20,24-tetraen-1-oate 5-oxide  (cytosol)

7. 2,3-bis-(O-phytany)l-sn-glycerol 1-phosphate:NAD+ oxidoreductase (rxn40157_c0), EC 1.3.1.101
   8 NADH + 8 H+ + 2,3-Bis-O-(geranylgeranyl)glycerol 1-phosphate -> 8 NAD + (2S)-2,3-bis{[(3R,7R,11R)-3,7,11,15-tetramethylhexadecyl]oxy}propyl phosphate  (cytosol)